# Butanoate metabolism - Lactococcus lactis subsp. cremoris NZ9000
KEGG pathway lln00650
Organism: Lactococcus lactis subsp. cremoris NZ9000 (Prokaryotes > Bacteria > Bacilli > Lactococcus)
Derived from the reference map by orthology, which does not show that the pathway is active here.
Class: Metabolism > Carbohydrate metabolism

Reactions:
  Acetyl-CoA <=> Acetoacetyl-CoA. 2 Acetyl-CoA <=> CoA + Acetoacetyl-CoA (R00238, EC 2.3.1.9). Catalysed by acetyl-CoA C-acetyltransferase: LLNZ_04785.
  Acetoacetyl-CoA + Acetyl-CoA => (S)-3-Hydroxy-3-methylglutaryl-CoA. (S)-3-Hydroxy-3-methylglutaryl-CoA + CoA <=> Acetyl-CoA + H2O + Acetoacetyl-CoA (R01978, EC 2.3.3.10). Catalysed by hydroxymethylglutaryl-CoA synthase: LLNZ_04780.
  L-Glutamate => 4-Aminobutanoate. L-Glutamate <=> 4-Aminobutanoate + CO2 (R00261, EC 4.1.1.15). Catalysed by glutamate decarboxylase: LLNZ_06070.
  Pyruvate => Acetyl-CoA. Acetyl-CoA + Formate <=> CoA + Pyruvate (R00212, EC 2.3.1.54). Catalysed by formate C-acetyltransferase: LLNZ_03250.
  Pyruvate => (S)-2-Acetolactate. (S)-2-Acetolactate + CO2 <=> 2 Pyruvate (R00226, EC 2.2.1.6). Catalysed by acetolactate synthase I/II/III large subunit: LLNZ_06770, LLNZ_06600; acetolactate synthase I/III small subunit: ilvH (LLNZ_06595).
  (S)-2-Acetolactate => (R)-Acetoin. (S)-2-Acetolactate <=> (R)-Acetoin + CO2 (R02948, EC 4.1.1.5). Catalysed by acetolactate decarboxylase: LLNZ_07545, LLNZ_06580.
  (R)-Acetoin <=> (R,R)-Butane-2,3-diol. (R,R)-Butane-2,3-diol + NAD+ <=> (R)-Acetoin + NADH + H+ (R02946, EC 1.1.1.4). Catalysed by (R,R)-butanediol dehydrogenase / meso-butanediol dehydrogenase / diacetyl reductase: LLNZ_08450; meso-butanediol dehydrogenase / (S,S)-butanediol dehydrogenase / diacetyl reductase: LLNZ_01775, LLNZ_08445.
  Diacetyl => (R)-Acetoin. (R)-Acetoin + NAD+ <=> Diacetyl + NADH + H+ (R02855, EC 1.1.1.303). Catalysed by (R,R)-butanediol dehydrogenase / meso-butanediol dehydrogenase / diacetyl reductase: LLNZ_08450; meso-butanediol dehydrogenase / (S,S)-butanediol dehydrogenase / diacetyl reductase: LLNZ_01775, LLNZ_08445.
  Diacetyl => (S)-Acetoin. Diacetyl + NADH + H+ <=> (S)-Acetoin + NAD+ (R09078, EC 1.1.1.304). Catalysed by meso-butanediol dehydrogenase / (S,S)-butanediol dehydrogenase / diacetyl reductase: LLNZ_01775, LLNZ_08445.
  (S)-Acetoin <=> (S,S)-Butane-2,3-diol. (S,S)-Butane-2,3-diol + NAD+ <=> (S)-Acetoin + NADH + H+ (R03707, EC 1.1.1.76). Catalysed by meso-butanediol dehydrogenase / (S,S)-butanediol dehydrogenase / diacetyl reductase: LLNZ_01775, LLNZ_08445.
  Pyruvate => Acetyl-CoA. 2 Reduced ferredoxin + Acetyl-CoA + CO2 + 2 H+ <=> 2 Oxidized ferredoxin + Pyruvate + CoA (R01196, EC 1.2.7.1). Catalysed by pyruvate-ferredoxin/flavodoxin oxidoreductase: LLNZ_02315.
  Butanal => Butanoyl-CoA. Butanal + CoA + NAD+ <=> Butanoyl-CoA + NADH + H+ (R01172, EC 1.2.1.10). Catalysed by acetaldehyde dehydrogenase / alcohol dehydrogenase: LLNZ_12570.
  meso-2,3-Butanediol <=> (S)-Acetoin. meso-2,3-Butanediol + NAD+ <=> (S)-Acetoin + NADH + H+ (R10504, EC 1.1.1.-). Catalysed by (R,R)-butanediol dehydrogenase / meso-butanediol dehydrogenase / diacetyl reductase: LLNZ_08450.
  meso-2,3-Butanediol <=> (R)-Acetoin. meso-2,3-Butanediol + NAD+ <=> (R)-Acetoin + NADH + H+ (R10505, EC 1.1.1.-). Catalysed by meso-butanediol dehydrogenase / (S,S)-butanediol dehydrogenase / diacetyl reductase: LLNZ_01775, LLNZ_08445.
